A KEGG organism pathway
Organism: Brucella abortus BER (Prokaryotes > Bacteria > Alphaproteobacteria > Brucella)
Derived from the reference map by orthology, which does not show that the pathway is active here.

## Reaction sequence 1
1) L-Glutamate => N-Acetyl-L-glutamate. Acetyl-CoA + L-Glutamate <=> CoA + N-Acetyl-L-glutamate (R00259, EC 2.3.1.1). Catalysed by glutamate N-acetyltransferase / amino-acid N-acetyltransferase: argJ (DK51_1677).
2) N-Acetyl-L-glutamate => N-Acetyl-L-glutamate 5-phosphate. ATP + N-Acetyl-L-glutamate <=> ADP + N-Acetyl-L-glutamate 5-phosphate (R02649, EC 2.7.2.8). Catalysed by acetylglutamate kinase: argB (DK51_2794).
3) N-Acetyl-L-glutamate 5-phosphate => N-Acetyl-L-glutamate 5-semialdehyde. N-Acetyl-L-glutamate 5-semialdehyde + Orthophosphate + NADP+ <=> N-Acetyl-L-glutamate 5-phosphate + NADPH + H+ (R03443, EC 1.2.1.38). Catalysed by N-acetyl-gamma-glutamyl-phosphate reductase: argC (DK51_669).
4) N-Acetyl-L-glutamate 5-semialdehyde => N-Acetylornithine. N-Acetylornithine + 2-Oxoglutarate <=> N-Acetyl-L-glutamate 5-semialdehyde + L-Glutamate (R02283, EC 2.6.1.11). Catalysed by acetylornithine/N-succinyldiaminopimelate aminotransferase: argD (DK51_1125).
5) N-Acetylornithine <=> L-Ornithine. N-Acetylornithine + L-Glutamate <=> L-Ornithine + N-Acetyl-L-glutamate (R02282, EC 2.3.1.35). Catalysed by glutamate N-acetyltransferase / amino-acid N-acetyltransferase: argJ.

## Reaction sequence 2
1) Carbamoyl phosphate + L-Ornithine => L-Citrulline. Carbamoyl phosphate + L-Ornithine <=> Orthophosphate + L-Citrulline (R01398, EC 2.1.3.3). Catalysed by ornithine carbamoyltransferase: argF (DK51_1124).
2) L-Citrulline + L-Aspartate => N-(L-Arginino)succinate. ATP + L-Citrulline + L-Aspartate <=> AMP + Diphosphate + N-(L-Arginino)succinate (R01954, EC 6.3.4.5). Catalysed by argininosuccinate synthase: argG (DK51_1376).
3) N-(L-Arginino)succinate => L-Arginine + Fumarate. N-(L-Arginino)succinate <=> Fumarate + L-Arginine (R01086, EC 4.3.2.1). Catalysed by argininosuccinate lyase: argH (DK51_1640).

## Reaction sequence 3 (genes listed for only part of it)
1) Ammonia => L-Glutamine. ATP + L-Glutamate + Ammonia <=> ADP + Orthophosphate + L-Glutamine (R00253, EC 6.3.1.2). Catalysed by glutamine synthetase: glnA (DK51_465), DK51_3042, DK51_3075.
2) L-Glutamine => Carbamoyl phosphate. 2 ATP + L-Glutamine + HCO3- + H2O <=> 2 ADP + Orthophosphate + L-Glutamate + Carbamoyl phosphate (R00575, EC 6.3.5.5). Catalysed by carbamoyl-phosphate synthase large subunit: carB (DK51_7); carbamoyl-phosphate synthase small subunit: carA (DK51_11).
3) Carbamoyl phosphate => L-Citrulline. Reaction R01398 (argF), as in step 1 of reaction sequence 2.
4) L-Citrulline => N-(L-Arginino)succinate. Reaction R01954 (argG), as in step 2 of reaction sequence 2.
5) N-(L-Arginino)succinate => L-Arginine. Reaction R01086 (argH), as in step 3 of reaction sequence 2.
6) L-Arginine => CO2 + Ammonia. Reaction R13308. No gene is listed for this step.

## Further reactions
  L-Arginine => L-Ornithine + Urea. L-Arginine + H2O <=> L-Ornithine + Urea (R00551, EC 3.5.3.1). Catalysed by arginase: rocF (DK51_2917).
  L-Glutamate <=> Ammonia. L-Glutamate + NAD+ + H2O <=> 2-Oxoglutarate + Ammonia + NADH + H+ (R00243, EC 1.4.1.2). Catalysed by glutamate dehydrogenase: DK51_1791.
  L-Glutamate <=> Ammonia. L-Glutamate + NADP+ + H2O <=> 2-Oxoglutarate + Ammonia + NADPH + H+ (R00248, EC 1.4.1.4). Catalysed by glutamate dehydrogenase (NADP+): gdhA (DK51_1229).
  L-Glutamine => Ammonia. L-Glutamine + H2O <=> L-Glutamate + Ammonia (R00256, EC 3.5.1.2, 6.3.5.5). Catalysed by glutaminase: glsA (DK51_2303); carbamoyl-phosphate synthase large subunit: carB; carbamoyl-phosphate synthase small subunit: carA; phosphoribosylformylglycinamidine synthase subunit PurQ / glutaminase: purQ (DK51_620).
  Urea => Ammonia + HCO3-. Urea + 2 H2O <=> HCO3- + 2 Ammonia (R13420, EC 3.5.1.5). Catalysed by urease subunit alpha: ureC (DK51_128), ureC (DK51_1155); urease subunit beta: ureB (DK51_129), ureB1 (DK51_1156); urease subunit gamma: ureA (DK51_130), ureA1 (DK51_1158).
  2-Oxoglutarate => L-Glutamate. L-Aspartate + 2-Oxoglutarate <=> Oxaloacetate + L-Glutamate (R00355, EC 2.6.1.1). Catalysed by aspartate aminotransferase: DK51_2.

## Compounds on the reference map, across all species
CO2; Ammonia; L-Glutamate; 2-Oxoglutarate; L-Aspartate; L-Arginine; L-Glutamine; L-Ornithine; Urea; Fumarate; Carbamoyl phosphate; L-Citrulline; N-Acetylornithine; N-Acetyl-L-glutamate; Urea-1-carboxylate; N-Acetyl-L-glutamate 5-semialdehyde; N-(L-Arginino)succinate; N-Acetyl-L-glutamate 5-phosphate; N-Acetyl-L-citrulline; LysW-L-glutamate; LysW-L-glutamyl 5-phosphate; LysW-L-glutamate 5-semialdehyde; LysW-L-ornithine

This pathway is Arginine biosynthesis - Brucella abortus BER.
KEGG pathway babs00220
Class: Metabolism > Amino acid metabolism

## Modules complete in this genome
  Ornithine biosynthesis, glutamate => ornithine (M00028)
  Arginine biosynthesis, ornithine => arginine (M00844)

## Related pathways
  Citrate cycle (TCA cycle); Pyrimidine metabolism; Alanine, aspartate and glutamate metabolism; Arginine and proline metabolism; D-Amino acid metabolism; Nitrogen metabolism
